Nitrogen metabolism in Chroococcidiopsis thermalis PCC 7203
Subsystem of Path2Models BMID000000142554, a genome-scale metabolic model of Chroococcidiopsis thermalis PCC 7203. It holds 19 reactions and 22 genes.
The model assigns no subsystems; reactions are grouped by the KEGG pathway of their KEGG reaction, so a group may be only a fragment of its pathway. Arrows are two-way because the pipeline did not curate directions.

- H(+) + L-glutamine zwitterion + ADP + phosphate <-> NH4(+) + ATP + L-glutamate in the intracellular. L-Glutamate:ammonia ligase (ADP-forming) (EC 6.3.1.2), encoded by Chro_1768 or Chro_4663 or Chro_4731 or Chro_1734. KEGG R00253.
- H(+) + 2-oxoglutarate + L-glutamine zwitterion + NADPH <-> NADP(+) + 2 L-glutamate in the intracellular. L-Glutamate:NADP+ oxidoreductase (transaminating) (EC 1.4.1.13), encoded by Chro_3058 or Chro_1444 or Chro_5233 or Chro_0388. KEGG R00114.
- H(+) + NADH(2-) + 2-oxoglutarate + L-glutamine zwitterion <-> NAD(+) + 2 L-glutamate in the intracellular. L-glutamate:NAD+ oxidoreductase (transaminating) (EC 1.4.1.14), encoded by Chro_3058 or Chro_1444 or Chro_5233 or Chro_0388. KEGG R00093.
- H2O + NAD(+) + L-glutamate <-> H(+) + NADH(2-) + NH4(+) + 2-oxoglutarate in the intracellular. L-glutamate:NAD+ oxidoreductase (deaminating) (EC 1.4.1.2, 1.4.1.3, 1.4.1.4), encoded by Chro_1444 or Chro_3058 or Chro_5233. KEGG R00243.
- H2O + NADP(+) + L-glutamate <-> H(+) + NH4(+) + 2-oxoglutarate + NADPH in the intracellular. L-Glutamate:NADP+ oxidoreductase (deaminating) (EC 1.4.1.13, 1.4.1.2, 1.4.1.3, 1.4.1.4), encoded by Chro_1444 or Chro_3058 or Chro_5233. KEGG R00248.
- formamide + H2O <-> NH4(+) + formate in the intracellular. Formamide amidohydrolase (EC 3.5.1.49), encoded by Chro_1597. KEGG R00524.
- 8 H(+) + 8 reduced ferredoxin + 16 H2O + 16 ATP + dinitrogen <-> 2 NH4(+) + 8 oxidized ferredoxin + 16 ADP + 16 phosphate + H2 in the intracellular. reduced ferredoxin:dinitrogen oxidoreductase (ATP-hydrolysing) (EC 1.18.6.1), encoded by Chro_4577 or Chro_4583 or Chro_4584 or Chro_4585 or Chro_2987 or Chro_5657. KEGG R05185.
- nitrite + 2 oxidized ferredoxin + H2O <-> 2 reduced ferredoxin + nitrate in the intracellular. nitrite:ferredoxin oxidoreductase (EC 1.7.7.2), encoded by Chro_3574. KEGG R00791.
- H(+) + NADH(2-) + nitrate <-> nitrite + H2O + NAD(+) in the intracellular. nitrite:NAD+ oxidoreductase (EC 1.17.3.2, 1.7.1.1, 1.7.1.2), encoded by Chro_3574. KEGG R00794.
- H2O + dinitrogen oxide + NAD(+) <-> H(+) + NADH(2-) + 2 nitric oxide in the intracellular. nitrous-oxide:NAD+ oxidoreductase (EC 1.7.1.14, 1.7.2.5, 1.7.99.7), encoded by Chro_3365. KEGG R02492.
- H2O + 2 ferricytochrome c + dinitrogen oxide <-> 2 H(+) + 2 nitric oxide + 2 ferrocytochrome c in the intracellular. nitrous-oxide:ferricytochrome-c oxidoreductase (EC 1.7.2.5), encoded by Chro_3365. KEGG R00294.
- H2O + NADP(+) + dinitrogen oxide <-> H(+) + 2 nitric oxide + NADPH in the intracellular. nitrous-oxide:NADP+ oxidoreductase (EC 1.7.1.14, 1.7.2.5), encoded by Chro_3365. KEGG R09446.
- dinitrogen oxide + dinitrogen <-> hydrogen azide + nitric oxide in the intracellular. R09808 (EC 1.7.1.14), encoded by Chro_3365. KEGG R09808.
- H2O + dinitrogen oxide <-> NH4(+) + nitric oxide in the intracellular. R09809 (EC 1.7.1.14), encoded by Chro_3365. KEGG R09809.
- H2O + ATP + 6 a reduced flavodoxin + dinitrogen <-> 2 NH4(+) + 6 an oxidized flavodoxin + ADP + phosphate in the intracellular. Reduced flavodoxin:dinitrogen oxidoreductase (ATP-hydrolysing) (EC 1.19.6.1), encoded by Chro_2987 or Chro_5657 or Chro_4583 or Chro_4584 or Chro_4585 or Chro_4577. KEGG R05186.
- H(+) + nitrate + NADPH <-> nitrite + H2O + NADP(+) in the intracellular. nitrite:NADP+ oxidoreductase (EC 1.7.1.1, 1.7.1.2, 1.7.1.3), encoded by Chro_3574. KEGG R00796.
- nitrite + H2O + an oxidized electron acceptor <-> nitrate + AH2 in the intracellular. nitrite:acceptor oxidoreductase (EC 1.7.99.4), encoded by Chro_3574. KEGG R00798.
- H(+) + bicarbonate <-> CO(2) + H2O in the intracellular. carbonate hydro-lyase (carbon-dioxide-forming) (EC 1.6.5.4, 4.2.1.1), encoded by Chro_2807 or Chro_3298 or Chro_5011 or Chro_5093. KEGG R00132, R10092.
- H(+) + CO(2) + carbamate <-> H(+) + isocyanic acid + bicarbonate in the intracellular. Cyanate C-N-lyase (EC 4.2.1.104), encoded by Chro_0997. KEGG R03546.

Genes: Chro_3058, Chro_1444, Chro_5233, Chro_0388, Chro_1768, Chro_4663, Chro_4731, Chro_1734, Chro_1597, Chro_3574, Chro_4577, Chro_4583, Chro_4584, Chro_4585, Chro_2987, Chro_5657, Chro_2807, Chro_3298, Chro_5011, Chro_5093, Chro_0997, Chro_3365